C1R06 (sirno/niche_expansion_data): genome-scale metabolic model of an organism or community that the file does not name
File C1R06.xml in the GitHub repository sirno/niche_expansion_data.
Description: This model was built with CarveMe version 1.2.2

The model has 2027 reactions, 1389 metabolites and 1108 genes. Metabolites by compartment: cytosol 960, periplasm 246, extracellular space 183.
The model file names no subsystems; reactions are grouped by the subsystem or pathway that their identifiers have in BiGG, VMH, KEGG or MetaCyc, so a group may be only a fragment of its pathway.

Subsystems (reactions, genes):
- Transport, Inner Membrane: 182, 144
- Exchange and demand reactions: 179, 0
- Glycerophospholipid metabolism: 149, 18
- Cofactor and Prosthetic Group Biosynthesis: 142, 134
- Transport: 109, 115
- Cell Envelope Biosynthesis: 103, 49
- Nucleotide Salvage Pathway: 101, 69
- Alternate Carbon Metabolism: 99, 92
- Transport, Outer Membrane Porin: 89, 3
- Membrane Lipid Metabolism: 57, 41
- Transport, extracellular: 40, 29
- Inorganic Ion Transport and Metabolism: 40, 42
- Lipopolysaccharide Biosynthesis / Recycling: 39, 28
- Arginine and proline metabolism: 35, 40
- Transport, Outer Membrane: 31, 10
- Murein Recycling: 31, 21
- Oxidative Phosphorylation: 28, 43
- Reactions with no subsystem: 23, 25
- Purine and Pyrimidine Biosynthesis: 21, 28
- Valine, leucine, and isoleucine metabolism: 20, 16
- Methionine Metabolism: 20, 14
- Tyrosine, Tryptophan, and Phenylalanine Metabolism: 20, 27
- PHAs Metabolism: 19, 2
- Lysine metabolism: 16, 10
- Citric Acid Cycle: 16, 25
- Glycolysis / Gluconeogenesis: 15, 21
- Nitrogen metabolism: 15, 14
- Fatty acid synthesis: 15, 7
- Pyruvate metabolism: 14, 24
- Folate Metabolism: 14, 21
- Histidine metabolism: 13, 15
- Amino acids and related molecules: 13, 6
- Aromatic Compounds Degradation, Toluene Pathway: 12, 3
- Cysteine Metabolism: 12, 22
- Threonine and Lysine Metabolism: 12, 18
- Murein Biosynthesis: 12, 8
- Alanine and Aspartate Metabolism: 11, 15
- Glycine and Serine Metabolism: 11, 23
- Pentose phosphate pathway: 11, 9
- Membrane Metabolism: 10, 2
- Aromatic Compounds Degradation, B Ketoadipate pathway: 9, 5
- 4 hydroxyphenylacetate catabolism: 8, 9
- Energy Metabolism: 8, 8
- Glycine, serine and threonine metabolism: 7, 7
- Valine, leucine and isoleucine degradation: 7, 7
- Fatty Acid Metabolism: 7, 3
- Anaplerotic Reactions: 7, 8
- Tyrosine metabolism: 6, 6
- Carbohydrates and related molecules: 6, 2
- Aromatic Compound degradation: 6, 2
- Sterol Biosynthesis: 6, 3
- Glutamate metabolism: 6, 14
- Lipids: 5, 6
- Vitamins and Cofactor Biosynthesis: 5, 3
- Methylglyoxal Metabolism: 5, 8
- Glyoxylate and dicarboxylate metabolism: 5, 8
- NAD Metabolism: 5, 3
- TCA cycle: 4, 5
- Other Amino Acid Metabolism: 4, 5
- Phosphate and sulfur: 4, 1
- Glycine, serine, alanine, and threonine metabolism: 4, 3
- Fatty Acid Degradation: 3, 4
- Nucleotides and nucleic acids: 3, 4
- Amino Acid Metabolism: 3, 3
- Sulfur metabolism: 3, 3
- ATP-driven transport: 3, 13
- Folate biosynthesis: 3, 3
- Fatty acid activation: 3, 3
- Starch and sucrose metabolism: 3, 0
- Membrane bioenergetics: 3, 2
- Central Metabolism: 3, 4
- Glyoxylate Metabolism: 3, 3
- Aromatic Acid Breakdown: 2, 2
- Propanoate metabolism: 2, 4
- Glycerolipid metabolism: 2, 2
- Respiratory chain: 2, 0
- Alternate Carbon and Nitrogen source, Amines and Polyamines Metabolism: 2, 2
- Transport, ABC system: 2, 5
- Putative Transporters: 2, 1
- Pyrimidine metabolism: 2, 1
- Pyrimidine catabolism: 2, 1
- Riboflavin metabolism: 2, 3
- Photosynthesis: 2, 1
- Biomass and maintenance functions: 2, 3
- Gluconeogenesis: 2, 1
- Respiration: 2, 2
- Benzoate degradation: 1, 2
- Alternate Carbon, Butanediol Metabolism: 1, 2
- Coenzymes and prosthetic groups: 1, 0
- IMP Biosynthesis: 1, 1
- Stickland Reaction: 1, 1
- Redox Metabolism: 1, 1
- ROS Detoxification: 1, 1
- Other function: 1, 1
- Purine metabolism: 1, 0
- Phenylacetyl-CoA pathway: 1, 3
- Methane metabolism: 1, 4
- Iron uptake and metabolism: 1, 2
- Glycolysis: 1, 2
- Galactose metabolism: 1, 0
- One carbon pool by folate: 1, 2
- Calvin cycle/Pentose phosphate pathway: 1, 1
- Butanoate metabolism: 1, 3
- Terpenoid backbone biosynthesis: 1, 1
- Fatty acid elongation: 1, 4
- Anaplerotic Pathway: 1, 1
- Fructose and mannose metabolism: 1, 1
- Mannan Metabolism: 1, 0
- Nucleotide Metabolism: 1, 2
- 1 2 Propanediol Catabolism: 1, 1
- Inositol Metabolism: 1, 1
- Wood Ljungadhl Pathway: 1, 0
- Channel-type facilitator: 1, 1
- Other: 1, 0
- Nitrite metabolism: 1, 1
- Glutathione metabolism: 1, 1
- ORN transport: 1, 3
- Phenylalanine metabolism: 1, 10
- Vitamin B6 metabolism: 1, 2
- Pyridoxine Metabolism: 1, 1
- Nucleotides: 1, 2
- PEP-dependent transporter: 1, 2
- Alanine, aspartate and glutamate metabolism: 1, 1
- Oxidoreduction of electron transfer metabolites: 1, 1
- SUCC transport: 1, 1
- Lipopolysaccharide biosynthesis: 1, 1
- Cofactor and Prosthetic Group Metabolism: 1, 2
- Tryptophan metabolism: 1, 5
- UREA CYCLE: 1, 7

Biomass reaction Biomass reaction: 0.000215957 10-Formyltetrahydrofolate + 0.497466 L-Alanine + 0.000215957 S-Adenosyl-L-methionine + 0.286451 L-Arginine + 0.233442 L-Asparagine + 0.233442 L-Aspartate + 52.4155 ATP + 0.00504062 Calcium + 0.00504062 Chloride + 0.000557809 Coenzyme A + 9.68419e-05 Co2+ + 0.129292 CTP + 0.000686609 Cu2+ + 0.0886878 L-Cysteine + 0.0253397 DATP + 0.0261638 DCTP + 0.0261638 DGTP + 0.0253397 DTTP + 0.000215957 Flavin adenine dinucleotide oxidized + 0.00650293 Fe2+ + 0.00756142 Fe3+ + 0.254849 L-Glutamine + 0.254849 L-Glutamate + 0.59329 Glycine + 0.208303 GTP + 47.0666 H2O + 0.0917461 L-Histidine + 0.281354 L-Isoleucine + 0.189029 Potassium + 0.436303 L-Leucine + 0.332324 L-Lysine + 0.148832 L-Methionine + 0.00840103 Magnesium + 0.000215957 5,10-Methylenetetrahydrofolate + 0.000669178 Mn2+ + 9.68419e-05 Menaquinol 8 + 0.00177318 Nicotinamide adenine dinucleotide + 0.000432883 Nicotinamide adenine dinucleotide phosphate + 0.179414 L-Phenylalanine + 0.214074 L-Proline + 0.000215957 Pyridoxal 5'-phosphate + 0.000215957 Riboflavin + 0.208977 L-Serine + 0.004201 Sulfate + 0.000215957 5,6,7,8-Tetrahydrofolate + 0.000215957 Thiamine diphosphate + 0.245675 L-Threonine + 0.0550478 L-Tryptophan + 0.133541 L-Tyrosine + 0.0968419 Undecaprenyl-diphospho-N-acetylmuramoyl-(N-acetylglucosamine)-L-ala-D-glu-meso-2,6-diaminopimeloyl-D-ala-D-ala + 0.139553 UTP + 0.409798 L-Valine + 0.000330231 Zinc => 52.2462 ADP + 52.2462 H+ + 52.242 Phosphate + 0.749462 Diphosphate